Geobacillus thermoglucosidasius genome-scale model (biosustain/p-thermo): Glycerolipid metabolism
Organism: an organism or community that the file does not name
6 reactions and 13 genes.

- 1,2,3-Propanetriol + tRNA(Glu) ⇌ ADP + D-Glycerol 1-phosphate in the cytosol. R00847 (EC 2.7.1.30), encoded by Gthg00938.
- D-Glycerol 1-phosphate + Acetyl-CoA ⇌ Acyl coenzyme A + CoA-SH in the cytosol. R00851 (EC 2.3.1.15), encoded by Gthg00000.
- Acyl coenzyme A + Acetyl-CoA ⇌ Phosphatidic acid + CoA-SH in the cytosol. R02241 (EC 2.3.1.51), encoded by Gthg00000.
- 1,2,3-Propanetriol + Nadide ⇌ 1,3-Dihydroxyacetone + Reduced nicotinamide adenine dinucleotide + H+ in the cytosol. R01034 (EC 1.1.1.6), encoded by Gthg01179 or Gthg00422.
- D-Glyceraldehyde + Nadide + H2O ⇌ Glycerate + Reduced nicotinamide adenine dinucleotide + H+ in the cytosol. R01752 (EC 1.2.1.3), encoded by Gthg02250 or Gthg02238 or Gthg02106 or Gthg03217 or Gthg04522 or Gthg00424 or Gthg03623.
- Glycerate + tRNA(Glu) ⇌ 3-Phosphoglycerate + ADP in the cytosol. R01514 (EC 2.7.1.31), encoded by Gthg04005 or Gthg04186.